Glycine and Serine Metabolism in Achromobacter xylosoxidans
Subsystem of Achromobacter xylosoxidans EHD_G1410 (cristalzucsd/Achromobacter_xylosoxidans), a genome-scale metabolic model of Achromobacter xylosoxidans. It holds 18 reactions and 33 genes.
The model file names no subsystems; reactions are grouped by the subsystem or pathway that their identifiers have in BiGG, VMH, KEGG or MetaCyc, so a group may be only a fragment of its pathway.

1. L-threonine dehydrogenase (THRD), EC 1.1.1.103
   L-Threonine + NAD+ → H+ + L-2-Amino-3-oxobutanoate + NADH  (cytoplasm)
   Genes: fig|222.366.peg.2870

2. Glycine C-acetyltransferase (GLYAT), EC 2.3.1.29, 2.3.1.37
   Acetyl-CoA + Glycine ⇌ L-2-Amino-3-oxobutanoate + CoA  (cytoplasm)
   Genes: fig|222.366.peg.3218

3. Glycerate kinase (GLYCK2), EC 2.7.1.31, 2.7.1.165
   ATP + (R)-Glycerate → D-Glycerate 2-phosphate + H+ + ADP  (cytoplasm)
   Genes: fig|222.366.peg.3581

4. (S)-alpha-hydroxyglutarate dehydrogenase (AHGDx), EC 1.1.1.272, 1.1.1.399
   NAD+ + (S)-2-Hydroxyglutarate ⇌ 2-Oxoglutarate + H+ + NADH  (cytoplasm)
   Genes: fig|222.366.peg.5140

5. (R)-alpha-hydroxyglutarate dehydrogenase (ARHGDx)
   NAD+ + (R)-2-Hydroxyglutarate ⇌ 2-Oxoglutarate + H+ + NADH  (cytoplasm)
   Genes: fig|222.366.peg.5140

6. Phospho-L-serine phosphatase (periplasmic) (PSP_Lpp), EC 3.1.3.3
   H2O + O-Phospho-L-serine → L-Serine + Phosphate  (periplasm)
   Genes: fig|222.366.peg.3617 or fig|222.366.peg.3060 or fig|222.366.peg.2454

7. N-methyltryptophan oxidase (MTRPOX), EC 1.5.3.2
   O2 + N-Methyltryptophan + H2O → Formaldehyde + L-Tryptophan + Hydrogen peroxide  (cytoplasm)
   Genes: fig|222.366.peg.1090 or fig|222.366.peg.1107 or fig|222.366.peg.1791 or fig|222.366.peg.4764

8. Phosphoglycerate dehydrogenase (PGCD), EC 1.1.1.95
   3-Phospho-D-glycerate + NAD+ → H+ + NADH + 3-Phosphohydroxypyruvate  (cytoplasm)
   Genes: fig|222.366.peg.1105 or fig|222.366.peg.2304 or fig|222.366.peg.5124 or fig|222.366.peg.5140 or fig|222.366.peg.2762 or fig|222.366.peg.1924 or fig|222.366.peg.1931 or fig|222.366.peg.1931 or fig|222.366.peg.5390 or fig|222.366.peg.591 or fig|222.366.peg.944 or fig|222.366.peg.5474

9. Phosphoserine transaminase (PSERT), EC 2.6.1.52
   L-Glutamate + 3-Phosphohydroxypyruvate → 2-Oxoglutarate + O-Phospho-L-serine  (cytoplasm)
   Genes: fig|222.366.peg.1693

10. Phosphoserine phosphatase (L-serine) (PSP_L), EC 3.1.3.3
   O-Phospho-L-serine + H2O → L-Serine + Phosphate  (cytoplasm)
   Genes: fig|222.366.peg.3617 or fig|222.366.peg.3060 or fig|222.366.peg.2454

11. L-serine deaminase (SERD_L), EC 4.3.1.15, 4.3.1.19, 4.3.1.17
   L-Serine → Ammonium + Pyruvate  (cytoplasm)
   Genes: fig|222.366.peg.3770 or fig|222.366.peg.1780

12. Glycine hydroxymethyltransferase, reversible (GHMT2r), EC 2.1.2.1
   L-Serine + 5,6,7,8-Tetrahydrofolate ⇌ 5,10-Methylenetetrahydrofolate + H2O + Glycine  (cytoplasm)
   Genes: fig|222.366.peg.2630 or fig|222.366.peg.2630

13. 4-hydroxy-L-threonine aldolase (4HTHRA)
   4-Hydroxy-L-threonine ⇌ Glycine + Glycolaldehyde  (cytoplasm)
   Genes: fig|222.366.peg.3805

14. L-serine dehydrogenase (LSERDHr), EC 1.1.1.276
   L-Serine + NADP+ ⇌ H+ + 2-Aminomalonate semialdehyde + NADPH  (cytoplasm)
   Genes: fig|222.366.peg.2904

15. D-serine dehydrogenase (DSERDHr)
   NADP+ + D-Serine ⇌ H+ + 2-Aminomalonate semialdehyde + NADPH  (cytoplasm)
   Genes: fig|222.366.peg.2334

16. D-serine deaminase (SERD_D), EC 4.3.1.18
   D-Serine → Ammonium + Pyruvate  (cytoplasm)
   Genes: fig|222.366.peg.3744 or fig|222.366.peg.597

17. S-2-hydroxyglutarate oxidase (SHGO)
   O2 + (S)-2-Hydroxyglutarate → 2-Oxoglutarate + Hydrogen peroxide  (cytoplasm)
   Genes: fig|222.366.peg.5002

18. Sarcosine oxidase (SARCOX), EC 1.5.3.1
   O2 + H2O + Sarcosine → Formaldehyde + Glycine + Hydrogen peroxide  (cytoplasm)
   Genes: fig|222.366.peg.1091 or fig|222.366.peg.1108

Genes: fig|222.366.peg.3770, fig|222.366.peg.1780, fig|222.366.peg.2870, fig|222.366.peg.2630, fig|222.366.peg.3218, fig|222.366.peg.3581, fig|222.366.peg.1693, fig|222.366.peg.3617, fig|222.366.peg.3060, fig|222.366.peg.2454, fig|222.366.peg.5140, fig|222.366.peg.1090, fig|222.366.peg.1107, fig|222.366.peg.1791, fig|222.366.peg.4764, fig|222.366.peg.1105, fig|222.366.peg.2304, fig|222.366.peg.5124, fig|222.366.peg.2762, fig|222.366.peg.1924, fig|222.366.peg.1931, fig|222.366.peg.5390, fig|222.366.peg.591, fig|222.366.peg.944, fig|222.366.peg.5474, fig|222.366.peg.3744, fig|222.366.peg.597, fig|222.366.peg.2904, fig|222.366.peg.5002, fig|222.366.peg.3805, fig|222.366.peg.2334, fig|222.366.peg.1091, fig|222.366.peg.1108